AGORA2 Bacillus mycoides VD078: Unassigned
Organism: Bacillus mycoides VD078
5 reactions and 8 genes.

- ATP + proton + Propionate -> Propinol adenylate + Diphosphate in the cytosol. Propanoate:CoA ligase (AMP-forming) irreversible, encoded by III_RS04350.
- Propinol adenylate + Coenzyme A <-> AMP + proton + Propanoyl-CoA in the cytosol. Propinol Adenylate:Coa Ligase (AMP-Forming) Ec:6.2.1.17 Ec:6.2.1.1, encoded by III_RS04350.
- ATP + D-glycerate -> 3-Phospho-D-glycerate + ADP + proton in the cytosol. ATP:(R)-Glycerate 3-Phosphotransferase Ec:2.7.1.31, encoded by III_RS22595 or III_RS19720 or III_RS25390 or WP_002169322.1 or III_RS15805 or III_RS14285.
- Isocitrate + Nicotinamide adenine dinucleotide phosphate <-> oxalatosuccinate(3-) + proton + Nicotinamide adenine dinucleotide phosphate - reduced in the cytosol. Isocitrate:NADP+ Oxidoreductase (Decarboxylating) Ec:1.1.1.42, encoded by III_RS04685.
- oxalatosuccinate(3-) + proton -> 2-Oxoglutarate + Carbon dioxide in the cytosol. Oxalosuccinate:NADP+ Oxidoreductase (Decarboxylating) Ec:1.1.1.42, encoded by III_RS04685.